De Novo Triacylglycerol Biosynthesis TG(10:0/a-21:0/i-24:0) (SMP0032037, PW032936)

Organism: Homo sapiens
Category: Metabolic

Description:
A triglyceride (TG, triacylglycerol, TAG, or triacylglyceride) is an ester derived from glycerol and three fatty acids. Triglycerides are the main constituents of body fat in humans and other animals, as well as vegetable fat. They are also present in the blood to enable the bidirectional transference of adipose fat and blood glucose from the liver, and are a major component of human skin oils. (Wikipedia) De novo biosynthesis of triglycerides is also known as the phosphatidic acid pathway, and it is mainly associated with the liver and adipose tissue. All membrane-localized enzymes are coloured dark green in the image. First, dihydroxyacetone phosphate (or glycerone phosphate) from glycolysis is used by the cytosolic enzyme glycerol-3-phosphate dehydrogenase [NAD(+)] to synthesize sn-glycerol 3-phosphate. Second, the mitochondrial outer membrane enzyme glycerol-3-phosphate acyltransferase esterifies an acyl-group to the sn-1 position of sn-glycerol 3-phosphate to form 1-acyl-sn-glycerol 3-phosphate (lysophosphatidic acid or LPA). The next three steps are localized to the endoplasmic reticulum membrane. The enzyme 1-acyl-sn-glycerol-3-phosphate acyltransferase converts LPA into phosphatidic acid (1,2-diacyl-sn-glycerol 3-phosphate) by esterifying an acyl-group to the sn-2 position of the glycerol backbone. Next, magnesium-dependent phosphatidate phosphatase catalyzes the conversion of phosphatidic acid into diacylglycerol. Last, the enzyme diacylglycerol O-acyltransferase synthesizes triacylglycerol from diacylglycerol and a fatty acyl-CoA.

Proteins:
Glycerol-3-phosphate acyltransferase 1, mitochondrial (GPAM, Q9HCL2); Glycerol-3-phosphate dehydrogenase [NAD(+)], cytoplasmic (GPD1, P21695); 1-acyl-sn-glycerol-3-phosphate acyltransferase alpha (AGPAT1, Q99943); Diacylglycerol O-acyltransferase 1 (DGAT1, O75907); Phosphatidate phosphatase LPIN1 (LPIN1, Q14693)

Metabolites:
Anteisoheneicosanoyl-CoA; Coenzyme A; DG(10:0/a-21:0/0:0); Decanoyl-CoA; Dihydroxyacetone phosphate; Glycerol 3-phosphate; Hydrogen Ion; Isotetracosanoyl-CoA; LPA(10:0/0:0); NAD; NADH; PA(10:0/a-21:0); Phosphate; TG(10:0/a-21:0/i-24:0); Water

Reactions:
1. NADH + Dihydroxyacetone phosphate + Hydrogen Ion => NAD + Glycerol 3-phosphate; catalyst: Glycerol-3-phosphate dehydrogenase [NAD(+)], cytoplasmic (GPD1)
2. Decanoyl-CoA + Glycerol 3-phosphate => Coenzyme A + LPA(10:0/0:0); catalyst: Glycerol-3-phosphate acyltransferase 1, mitochondrial (GPAM)
3. Anteisoheneicosanoyl-CoA + LPA(10:0/0:0) => Coenzyme A + PA(10:0/a-21:0); catalyst: 1-acyl-sn-glycerol-3-phosphate acyltransferase alpha (AGPAT1)
4. Water + PA(10:0/a-21:0) => DG(10:0/a-21:0/0:0) + Phosphate; catalyst: Phosphatidate phosphatase LPIN1 (LPIN1)
5. Isotetracosanoyl-CoA + DG(10:0/a-21:0/0:0) => Coenzyme A + TG(10:0/a-21:0/i-24:0); catalyst: Diacylglycerol O-acyltransferase 1 (DGAT1)

Linked pathways:
Glycolysis via Dihydroxyacetone phosphate

References:
PMID 18238778, PMID 21873652, PMID 16214399, PMID 8944226, PMID 24549054, PMID 7772607, PMID 14702039, PMID 17974005